One subsystem of GCA_003315195.1 (dienerlab/2026_strain_course), a genome-scale metabolic model of an organism or community that the file does not name: 5 reactions and 2 genes.

reaction | equation | compartment | EC | gene rule | PMID
NADP+ 2'-phosphohydrolase | H2O + NADP → Phosphate + NAD | cytosol | 3.1.3.2, 3.1.3.1 | QNRV01000004_1_101 or QNRV01000005_1_103 | -
Riboflavin-5-phosphate phosphohydrolase (acid optimum) | H2O + FMN → Phosphate + Riboflavin | cytosol | 3.1.3.2, 3.1.3.1 | QNRV01000004_1_101 or QNRV01000005_1_103 | -
Glycerone phosphate phosphohydrolase (alkaline optimum) | H2O + Glycerone-phosphate → Phosphate + Glycerone | cytosol | 3.1.3.2, 3.1.3.1 | QNRV01000004_1_101 or QNRV01000005_1_103 | -
thiamin monophosphate phosphohydrolase | H2O + Thiamine phosphate → Phosphate + Thiamin | cytosol | 3.1.3.2, 3.1.3.1 | QNRV01000004_1_101 or QNRV01000005_1_103 | -
4-Nitrophenyl phosphate phosphohydrolase | H2O + 4-Nitrophenyl phosphate → Phosphate + PNP | cytosol | 3.1.3.2, 3.1.3.1 | QNRV01000004_1_101 or QNRV01000005_1_103 | -

Subsystem: phosphate acquisition